KBase model GCF_000447675.1: One carbon pool by folate
Organism: Treponema pedis str. T A4
8 reactions and 5 genes.
The model file names no subsystems; reactions are grouped by the subsystem or pathway that their identifiers have in BiGG, VMH, KEGG or MetaCyc, so a group may be only a fragment of its pathway.

- NADP + 5-10-Methylenetetrahydrofolate <-> NADPH + 5-10-Methenyltetrahydrofolate in the cytosol. 5,10-methylenetetrahydrofolate:NADP+ oxidoreductase (EC 1.5.1.5), encoded by folD.
- H2O + 5-10-Methenyltetrahydrofolate <-> H+ + 10-Formyltetrahydrofolate in the cytosol. 5,10-Methenyltetrahydrofolate 5-hydrolase(decyclizing) (EC 3.5.4.9), encoded by TPE_RS02175 or folD.
- ATP + Formate + Tetrahydrofolate <-> ADP + Phosphate + 10-Formyltetrahydrofolate in the cytosol. Formate:tetrahydrofolate ligase (ADP-forming) (EC 6.3.4.3), encoded by TPE_RS02175.
- NH3 + 5-10-Methenyltetrahydrofolate -> 2 H+ + 5-Formiminotetrahydrofolate in the cytosol. 5-Formiminotetrahydrofolate ammonia-lyase (cyclizing) (EC 4.3.1.4), encoded by TPE_RS01850.
- ATP + 5-Formyltetrahydrofolate -> ADP + Phosphate + 5-10-Methenyltetrahydrofolate in the cytosol. 5-Formyltetrahydrofolate cyclo-ligase (ADP-forming) (EC 6.3.3.2), encoded by TPE_RS02565.
- NADP + Tetrahydrofolate <-> NADPH + H+ + Dihydrofolate in the cytosol. 5,6,7,8-Tetrahydrofolate:NADP+ oxidoreductase (EC 1.5.1.3), encoded by TPE_RS07760.
- NADP + Dihydrofolate <-> NADPH + H+ + Folate in the cytosol. Dihydrofolate:NADP+ oxidoreductase (EC 1.5.1.3), encoded by TPE_RS07760.
- NADH + H+ + 5-10-Methylenetetrahydrofolate -> NAD + 5-Methyltetrahydrofolate in the cytosol. 5-methyltetrahydrofolate:NAD+ oxidoreductase (EC 1.5.1.20), no gene assigned.